One subsystem of iBT721_v2 (areias03/tmCOM), a genome-scale metabolic model of an organism or community that the file does not name: 3 reactions.
The model file names no subsystems; reactions are grouped by the subsystem or pathway that their identifiers have in BiGG, VMH, KEGG or MetaCyc, so a group may be only a fragment of its pathway.

1. Fumarase, EC 4.2.1.2
   Fumarate + H2O ⇌ L Malate  (cytosol)

2. Malate dehydrogenase, EC 1.1.1.299, 1.1.1.37
   NAD+ + L Malate ⇌ H + Oxaloacetate + Nicotinamide adenine dinucleotide reduced  (cytosol)

3. Citrate lyase, EC 4.1.3.6
   Citrate → Oxaloacetate + Acetate  (cytosol)

Subsystem: Citric Acid Cycle